pyruvate fermentation to acetone in Megasphaera sp. MJR8396C
Subsystem of 2775506928_genes (wtscott31/megasphaera-mjr8396c-gem), a genome-scale metabolic model of Megasphaera sp. MJR8396C. It holds 22 reactions and 3 genes.

- CoA + 3-Oxoadipyl-CoA → Acetyl-CoA + Succinyl-CoA in the cytosol. Succinyl-CoA:acetyl-CoA C-acyltransferase (EC 2.3.1.16, 2.3.1.9), encoded by 2776382512 or 2776382513.
- 2 Acetyl-CoA ⇌ CoA + Acetoacetyl-CoA in the cytosol. Acetyl-CoA:acetyl-CoA C-acetyltransferase (EC 2.3.1.16, 2.3.1.9), encoded by 2776382512 or 2776382513.
- Acetate + Acetoacetyl-CoA ⇌ Acetyl-CoA + Acetoacetate in the cytosol. Acetoacetyl-CoA:acetate CoA-transferase (EC 2.8.3.1, 2.8.3.8), encoded by 2776382574.
- Acetyl-CoA + Propionyl-CoA ⇌ CoA + 2-Methylacetoacetyl-CoA in the cytosol. acetyl-CoA:propanoyl-CoA 2-C-acetyltransferase (EC 2.3.1.16, 2.3.1.9), encoded by 2776382512 or 2776382513.
- Acetyl-CoA + Butyryl-CoA ⇌ CoA + 3-Oxohexanoyl-CoA in the cytosol. butanoyl-CoA:acetyl-CoA C-butanoyltransferase (EC 2.3.1.16, 2.3.1.9), encoded by 2776382512 or 2776382513.
- Acetyl-CoA + Octanoyl-CoA ⇌ CoA + 3-Oxodecanoyl-CoA in the cytosol. Octanoyl-CoA:acetyl-CoA C-acyltransferase (EC 2.3.1.16, 2.3.1.9), encoded by 2776382512 or 2776382513.
- Acetyl-CoA + Myristoyl-CoA ⇌ CoA + 3-Oxopalmitoyl-CoA in the cytosol. myristoyl-CoA:acetylCoA C-myristoyltransferase (EC 2.3.1.16, 2.3.1.9), encoded by 2776382512 or 2776382513.
- Acetyl-CoA + Decanoyl-CoA ⇌ CoA + 3-Oxododecanoyl-CoA in the cytosol. Decanoyl-CoA:acetyl-CoA C-acyltransferase (EC 2.3.1.16, 2.3.1.9), encoded by 2776382512 or 2776382513.
- Acetyl-CoA + Hexanoyl-CoA ⇌ CoA + 3-Oxooctanoyl-CoA in the cytosol. Hexanoyl-CoA:acetyl-CoA C-acyltransferase (EC 2.3.1.16, 2.3.1.9), encoded by 2776382512 or 2776382513.
- CoA + Benzoyl acetyl-CoA ⇌ H+ + Acetyl-CoA + Benzoyl-CoA in the cytosol. rxn03796 (EC 2.3.1.16, 2.3.1.9), encoded by 2776382512 or 2776382513.
- Acetyl-CoA + Acyl-CoA ⇌ CoA + 3-Oxoacyl-CoA in the cytosol. Acyl-CoA:acetyl-CoA C-acyltransferase (EC 2.3.1.16, 2.3.1.9), encoded by 2776382512 or 2776382513.
- H+ + CO2 + Acetyl-CoA + 2 Reducedferredoxin ⇌ Pyruvate + CoA + 2 Oxidizedferredoxin in the cytosol. pyruvate ferredoxin oxidoreductase (EC 1.2.7.1), no gene assigned.
- Acetyl-CoA + Lauroyl-CoA ⇌ CoA + 3-Oxotetradecanoyl-CoA in the cytosol. Lauroyl-CoA:acetyl-CoA C-acyltransferase (EC 2.3.1.16, 2.3.1.9), encoded by 2776382512 or 2776382513.
- Acetyl-CoA + OPC6-CoA ⇌ CoA + 3-Oxo-OPC8-CoA in the cytosol. rxn07681 (EC 2.3.1.16, 2.3.1.9), encoded by 2776382512 or 2776382513.
- Acetyl-CoA + OPC4-CoA ⇌ CoA + 3-Oxo-OPC6-CoA in the cytosol. rxn07685 (EC 2.3.1.16, 2.3.1.9), encoded by 2776382512 or 2776382513.
- Acetyl-CoA + (+)-7-Isojasmonic acid CoA ⇌ CoA + 3-Oxo-OPC4-CoA in the cytosol. rxn07689 (EC 2.3.1.16, 2.3.1.9), encoded by 2776382512 or 2776382513.
- Acetyl-CoA + (4Z,7Z,10Z,13Z,16Z,19Z)-Docosahexaenoyl-CoA ⇌ CoA + (6Z,9Z,12Z,15Z,18Z,21Z)-3-Oxotetracosahexa-6,9,12,15,18,21-enoyl-CoA in the cytosol. rxn07727 (EC 2.3.1.16, 2.3.1.9), encoded by 2776382512 or 2776382513.
- Acetyl-CoA + (4Z,7Z,10Z,13Z,16Z)-Docosapentaenoyl-CoA ⇌ CoA + (6Z,9Z,12Z,15Z,18Z)-3-Oxotetracosapenta-6,9,12,15,18-enoyl-CoA in the cytosol. rxn07743 (EC 2.3.1.16, 2.3.1.9), encoded by 2776382512 or 2776382513.
- CoA + 7-Methyl-3-oxo-6-octenoyl-CoA ⇌ Acetyl-CoA + 5-Methylhex-4-enoyl-CoA in the cytosol. 7-methyl-3-oxo-6-octenoyl-CoA:acetyl-CoA C-acyltransferase (EC 2.3.1.16, 2.3.1.9), encoded by 2776382512 or 2776382513.
- CoA + 5-Methyl-3-oxo-4-hexenoyl-CoA ⇌ H+ + Acetyl-CoA + Dimethylacryloyl-CoA in the cytosol. 3-methylcrotonyl-CoA:acetyl-CoA C-acyltransferase (EC 2.3.1.16, 2.3.1.9), encoded by 2776382512 or 2776382513.
- CoA + 3alpha,7alpha-Dihydroxy-5beta-24-oxocholestanoyl-CoA → Propionyl-CoA + Chenodeoxyglycocholoyl-CoA in the cytosol. acetyl-CoA C-acyltransferase, putative / 3-ketoacyl-CoA thiolase, putative (EC 2.3.1.16, 2.3.1.9), encoded by 2776382512 or 2776382513.
- CoA + 3-Oxostearoyl-CoA → H+ + Acetyl-CoA + Palmitoyl-CoA in the cytosol. 3-ketoacyl-CoA thiolase (EC 2.3.1.16, 2.3.1.9), encoded by 2776382512 or 2776382513.